Cardiolipin Biosynthesis CL(i-13:0/i-13:0/14:0/23:0) (SMP0382452)

Organism: Homo sapiens
Category: Metabolite Pathway / Metabolic

Description:
Cardiolipin (CL) is an important component of the inner mitochondrial membrane where it constitutes about 20% of the total lipid composition. It is essential for the optimal function of numerous enzymes that are involved in mitochondrial energy metabolism (Wikipedia). Cardiolipin biosynthesis occurs mainly in the mitochondria, but there also exists an alternative synthesis route for CDP-diacylglycerol that takes place in the endoplasmic reticulum. This second route may supplement this pathway. All membrane-localized enzymes are coloured dark green in the image. First, dihydroxyacetone phosphate (or glycerone phosphate) from glycolysis is used by the cytosolic enzyme glycerol-3-phosphate dehydrogenase [NAD(+)] to synthesize sn-glycerol 3-phosphate. Second, the mitochondrial outer membrane enzyme glycerol-3-phosphate acyltransferase esterifies an acyl-group to the sn-1 position of sn-glycerol 3-phosphate to form 1-acyl-sn-glycerol 3-phosphate (lysophosphatidic acid or LPA). Third, the enzyme 1-acyl-sn-glycerol-3-phosphate acyltransferase converts LPA into phosphatidic acid (PA or 1,2-diacyl-sn-glycerol 3-phosphate) by esterifying an acyl-group to the sn-2 position of the glycerol backbone. PA is then transferred to the inner mitochondrial membrane to continue cardiolipin synthesis. Fourth, magnesium-dependent phosphatidate cytidylyltransferase catalyzes the conversion of PA into CDP-diacylglycerol. Fifth, CDP-diacylglycerol--glycerol-3-phosphate 3-phosphatidyltransferase synthesizes phosphatidylglycerophosphate (PGP). Sixth, phosphatidylglycerophosphatase and protein-tyrosine phosphatase dephosphorylates PGP to form phosphatidylglycerol (PG). Last, cardiolipin synthase catalyzes the synthesis of cardiolipin by transferring a phosphatidyl group from a second CDP-diacylglycerol to PG. It requires a divalent metal cation cofactor.

Proteins:
Glycerol-3-phosphate dehydrogenase [NAD(+)], cytoplasmic (GPD1, P21695); 1-Acyl-sn-glycerol-3-phosphate acyltransferase epsilon (AGPAT5, Q9NUQ2); Phosphatidate cytidylyltransferase 2 (CDS2, O95674); CDP-diacylglycerol--glycerol-3-phosphate 3-phosphatidyltransferase, mitochondrial (PGS1, Q32NB8); Phosphatidylglycerophosphatase and protein-tyrosine phosphatase 1 (PTPMT1, Q8WUK0); Cardiolipin synthase (CRLS1, Q9UJA2); Glycerol-3-phosphate acyltransferase

Genes in the diagram:
GPAM

Metabolites:
CDP-DG(i-13:0/i-13:0); Coenzyme A; Cytidine monophosphate; Cytidine triphosphate; Dihydroxyacetone phosphate; Glycerol 3-phosphate; Hydrogen Ion; Isotridecanoyl-CoA; LysoPA(i-13:0/0:0); NAD; NADH; PA(i-13:0/i-13:0); PG(16:0/16:0); PGP(i-13:0/i-13:0); Phosphate; Pyrophosphate; Water

Reactions among these elements:
1. Dihydroxyacetone phosphate + NADH => Glycerol 3-phosphate + NAD; enzyme: Glycerol-3-phosphate dehydrogenase [NAD(+)], cytoplasmic (GPD1)
2. Isotridecanoyl-CoA + Glycerol 3-phosphate => Coenzyme A + LysoPA(i-13:0/0:0); enzyme: Glycerol-3-phosphate acyltransferase (GPAM)
3. LysoPA(i-13:0/0:0) + Isotridecanoyl-CoA => PA(i-13:0/i-13:0) + Coenzyme A; enzyme: 1-Acyl-sn-glycerol-3-phosphate acyltransferase epsilon (AGPAT5)
4. Cytidine triphosphate + PA(i-13:0/i-13:0) => Pyrophosphate + CDP-DG(i-13:0/i-13:0); enzyme: Phosphatidate cytidylyltransferase 2 (CDS2)
5. CDP-DG(i-13:0/i-13:0) + Glycerol 3-phosphate => PGP(i-13:0/i-13:0) + Cytidine monophosphate; enzyme: CDP-diacylglycerol--glycerol-3-phosphate 3-phosphatidyltransferase, mitochondrial (PGS1)

References:
PMID 16678169, PMID 21173190, PMID 22409430, PMID 18238778, PMID 16460752, PMID 24549054, PMID 7772607, PMID 14702039, PMID 17974005